Synthesis and degradation of ketone bodies in Rubrobacter xylanophilus (strain DSM 9941 / NBRC 16129)
Subsystem of Path2Models BMID000000141687, a genome-scale metabolic model of Rubrobacter xylanophilus (strain DSM 9941 / NBRC 16129). It holds 4 reactions and 10 genes.
The model assigns no subsystems; reactions are grouped by the KEGG pathway of their KEGG reaction, so a group may be only a fragment of its pathway. Arrows are two-way because the pipeline did not curate directions.

- CoA + acetoacetyl-CoA(4-) <-> 2 acetyl-CoA(4-) in the intracellular. Acetyl-CoA:acetyl-CoA C-acetyltransferase (EC 2.3.1.16, 2.3.1.9), encoded by Rxyl_1582 or Rxyl_1842 or Rxyl_2389 or Rxyl_2530. KEGG R00238.
- acetoacetate + acetyl-CoA(4-) <-> (3S)-3-hydroxy-3-methylglutaryl-CoA(5-) in the intracellular. (S)-3-hydroxy-3-methylglutaryl-CoA acetoacetate-lyase (acetyl-CoA-forming) (EC 4.1.3.4), encoded by Rxyl_1697 or MetaCyc_GH8O_1731_MONOMER. KEGG R01360.
- (R)-3-hydroxybutanoate + NAD(+) <-> H(+) + NADH(2-) + acetoacetate in the intracellular. (R)-3-Hydroxybutanoate:NAD+ oxidoreductase (EC 1.1.1.30), encoded by Rxyl_2343 or MetaCyc_GH8O_2393_MONOMER. KEGG R01361.
- H(+) + acetoacetate <-> CO(2) + acetone in the intracellular. Acetoacetate carboxy-lyase (acetone-forming) (EC 4.1.1.4), encoded by Rxyl_1034 or MetaCyc_GH8O_1051_MONOMER. KEGG R01366.

Genes: Rxyl_1582, Rxyl_1842, Rxyl_2389, Rxyl_2530, Rxyl_1697, MetaCyc_GH8O_1731_MONOMER, Rxyl_1034, MetaCyc_GH8O_1051_MONOMER, Rxyl_2343, MetaCyc_GH8O_2393_MONOMER